Cardiolipin Biosynthesis CL(13:0/i-13:0/21:0/a-21:0) (PW273326)

Organism: Mus musculus
Category: Metabolic
Propagated by homology from PW198830

Description
Cardiolipin (CL) is an important component of the inner mitochondrial membrane where it constitutes about 20% of the total lipid composition. It is essential for the optimal function of numerous enzymes that are involved in mitochondrial energy metabolism (Wikipedia). Cardiolipin biosynthesis occurs mainly in the mitochondria, but there also exists an alternative synthesis route for CDP-diacylglycerol that takes place in the endoplasmic reticulum. This second route may supplement this pathway. All membrane-localized enzymes are coloured dark green in the image. First, dihydroxyacetone phosphate (or glycerone phosphate) from glycolysis is used by the cytosolic enzyme glycerol-3-phosphate dehydrogenase [NAD(+)] to synthesize sn-glycerol 3-phosphate. Second, the mitochondrial outer membrane enzyme glycerol-3-phosphate acyltransferase esterifies an acyl-group to the sn-1 position of sn-glycerol 3-phosphate to form 1-acyl-sn-glycerol 3-phosphate (lysophosphatidic acid or LPA). Third, the enzyme 1-acyl-sn-glycerol-3-phosphate acyltransferase converts LPA into phosphatidic acid (PA or 1,2-diacyl-sn-glycerol 3-phosphate) by esterifying an acyl-group to the sn-2 position of the glycerol backbone. PA is then transferred to the inner mitochondrial membrane to continue cardiolipin synthesis. Fourth, magnesium-dependent phosphatidate cytidylyltransferase catalyzes the conversion of PA into CDP-diacylglycerol. Fifth, CDP-diacylglycerol--glycerol-3-phosphate 3-phosphatidyltransferase synthesizes phosphatidylglycerophosphate (PGP). Sixth, phosphatidylglycerophosphatase and protein-tyrosine phosphatase dephosphorylates PGP to form phosphatidylglycerol (PG). Last, cardiolipin synthase catalyzes the synthesis of cardiolipin by transferring a phosphatidyl group from a second CDP-diacylglycerol to PG. It requires a divalent metal cation cofactor.